Purine catabolism in Aggregatibacter segnis ATCC 33393
Subsystem of AGORA2 Aggregatibacter segnis ATCC 33393, a genome-scale metabolic model of Aggregatibacter segnis ATCC 33393, version 2.01. It holds 7 reactions and 5 genes.

1. 5aizc decarboxylase (5AIZCDC), EC 4.1.1.21
   5-amino-1-(5-phospho-D-ribosyl)imidazole-4-carboxylate + H+ -> 5-amino-1-(5-phospho-D-ribosyl)imidazole + CO2  (cytosol)
   Genes: (purE [DQN58_RS07155] and purK [DQN58_RS07160]) or purK [DQN58_RS07160] or purE [DQN58_RS07155]

2. Purine-Nucleoside Phosphorylase (Deoxyadenosine) (PUNP2), EC 2.4.2.1
   2-deoxyadenosine + phosphate <-> 2-Deoxy-D-ribose 1-phosphate + Adenine  (cytosol)
   Genes: deoD [DQN58_RS03025]

3. Purine-Nucleoside Phosphorylase (Deoxyguanosine) (PUNP4), EC 2.4.2.1, 2.4.2.4
   Deoxyguanosine + phosphate <-> 2-Deoxy-D-ribose 1-phosphate + Guanine  (cytosol)
   Genes: deoD [DQN58_RS03025]

4. Purine-Nucleoside Phosphorylase (Deoxyinosine) (PUNP6), EC 2.4.2.1, 2.4.2.4
   Deoxyinosine + phosphate <-> 2-Deoxy-D-ribose 1-phosphate + Hypoxanthine  (cytosol)
   Genes: deoD [DQN58_RS03025]

5. Purine-Nucleoside Phosphorylase (Inosine) (PUNP5), EC 2.4.2.1, 2.4.2.15
   Inosine + phosphate <-> Hypoxanthine + alpha-D-Ribose 1-phosphate  (cytosol)
   Genes: deoD [DQN58_RS03025]

6. Purine-Nucleoside Phosphorylase (Guanosine) (PUNP3), EC 2.4.2.1, 2.4.2.15
   Guanosine + phosphate <-> Guanine + alpha-D-Ribose 1-phosphate  (cytosol)
   Genes: deoD [DQN58_RS03025]

7. xanthine phosphoribosyltransferase (XPPT), EC 2.4.2.22, 2.4.2.8
   5-Phospho-alpha-D-ribose 1-diphosphate + Xanthine -> Diphosphate + Xanthosine 5-phosphate  (cytosol)
   Genes: hpt [DQN58_RS09720] or gpt [DQN58_RS01950]

Genes: purE, purK, deoD, hpt, gpt